Exchange and demand reactions in Pyramidobacter piscolens
Subsystem of 638849.22 (emmamglass/ProbioticsAndWomensHealth), a genome-scale metabolic model of Pyramidobacter piscolens. It holds 51 reactions.

Boundary reactions, extracellular, both ways: Tetrathionate; L-Methionine; Oxaloacetate; L-Histidine; Folate; D-Fructose; Cl-; Fe2+; L-Tyrosine; Mg; Phosphate; Mn2+; BIOT; Citrulline; Adenosine; Co2+; L-Leucine; Cytidine; L-Glutamate; K+; Nicotinamide; Thiamin; Na+; L-Cysteine; Ca2+; L-Tryptophan; Citrate; Riboflavin; L-Valine; L-Proline; PAN; Pyridoxol; L-Phenylalanine; H+; H2O; Sulfite; D-fructose-6-phosphate; methymenaquinol 7; L-Alanine; L-Arginine; L-Asparagine; L-Aspartate; L-Glutamine; Glycine; L-Isoleucine; L-Lysine; L-Serine; L-Threonine; D-Glucose; ocdca.
Boundary reactions, cytosol, leaves the system: Biomass.